Pathway: Butanoate metabolism - Haemophilus influenzae KR494 (serotype f)
KEGG pathway hik00650
Organism: Haemophilus influenzae KR494 (serotype f) (Prokaryotes > Bacteria > other Gammaproteobacteria > Haemophilus)
Projected from a reference pathway through KEGG orthologs, so not all of it need apply to this organism.
Class: Metabolism > Carbohydrate metabolism

## Reactions
  Acetyl-CoA <=> Acetoacetyl-CoA. 2 Acetyl-CoA <=> CoA + Acetoacetyl-CoA (R00238, EC 2.3.1.9). Catalysed by acetyl-CoA C-acetyltransferase: atoB (HifGL_000446).
  Acetoacetyl-CoA <=> Acetoacetate. Acetoacetyl-CoA + Acetate <=> Acetoacetate + Acetyl-CoA (R01359, EC 2.8.3.8). Catalysed by acetate CoA/acetoacetate CoA-transferase alpha subunit: atoD (HifGL_000449); acetate CoA/acetoacetate CoA-transferase beta subunit: atoA (HifGL_000448).
  Succinate <=> Fumarate. Quinone + Succinate <=> Hydroquinone + Fumarate (R02164, EC 1.3.5.1). Catalysed by succinate dehydrogenase flavoprotein subunit: frdA (HifGL_000510); succinate dehydrogenase iron-sulfur subunit: frdB (HifGL_000509); succinate dehydrogenase subunit C: frdC (HifGL_000508); succinate dehydrogenase subunit D: frdD (HifGL_000507).
  Pyruvate => Acetyl-CoA. Acetyl-CoA + Formate <=> CoA + Pyruvate (R00212, EC 2.3.1.54). Catalysed by formate C-acetyltransferase: pflB (HifGL_000792).
  Pyruvate => (S)-2-Acetolactate. (S)-2-Acetolactate + CO2 <=> 2 Pyruvate (R00226, EC 2.2.1.6). Catalysed by acetolactate synthase I/II/III large subunit: ilvI (HifGL_001255); acetolactate synthase I/III small subunit: ilvH (HifGL_001254); acetolactate synthase II small subunit: HifGL_000158.
  Butanoyl-CoA <=> Butanoic acid. Butanoyl-CoA + Acetate <=> Butanoic acid + Acetyl-CoA (R01179, EC 2.8.3.8). Catalysed by acetate CoA/acetoacetate CoA-transferase alpha subunit: atoD; acetate CoA/acetoacetate CoA-transferase beta subunit: atoA.
